One subsystem of Lreu_LTH5448 (Lactobacillus_reuteri_MM41A_GEM), a genome-scale metabolic model of Limosilactobacillus reuteri: 3 reactions and 4 genes.
The model file names no subsystems; reactions are grouped by the subsystem or pathway that their identifiers have in BiGG, VMH, KEGG or MetaCyc, so a group may be only a fragment of its pathway.

- 4-Methyl-2-oxopentanoate + CoA + NAD+ -> CO2 + Isovaleryl-CoA + NADH in the cytosol. 2-oxoisovalerate dehydrogenase (acylating; 4-methyl-2-oxopentaoate) (EC 1.2.1.-, 1.2.1.25), encoded by HN00_RS09345 and HN00_RS09350 and HN00_RS09355 and HN00_RS09340. Rhea 25177, 25178; KEGG R01651; MetaNetX MNXR102172. Closed in the default model.
- 3-Methyl-2-oxobutanoate + CoA + NAD+ -> CO2 + Isobutyryl-CoA + NADH in the cytosol. 2-oxoisovalerate dehydrogenase (acylating; 3-methyl-2-oxobutanoate) (EC 1.2.1.25), encoded by HN00_RS09345 and HN00_RS09350 and HN00_RS09355 and HN00_RS09340. Rhea 13997, 13998; KEGG R01210; MetaNetX MNXR102173. Closed in the default model.
- (S)-3-Methyl-2-oxopentanoate + CoA + NAD+ -> 2-Methylbutanoyl-CoA + CO2 + NADH in the cytosol. 2-oxoisovalerate dehydrogenase (acylating; 3-methyl-2-oxopentanoate) (EC 1.2.1.-, 1.2.1.25), encoded by HN00_RS09345 and HN00_RS09350 and HN00_RS09355 and HN00_RS09340. Rhea 30907, 30908; MetaNetX MNXR102174. Closed in the default model.

Genes: HN00_RS09345, HN00_RS09350, HN00_RS09355, HN00_RS09340

Subsystem: Valine, leucine and isoleucine degradation